Gonzalez2010_N_pharaonis_metabolism (ankueken/concordant_complexes): Pantothenate and CoA biosynthesis
Organism: an organism or community that the file does not name
7 reactions.
The model file names no subsystems; reactions are grouped by the subsystem or pathway that their identifiers have in BiGG, VMH, KEGG or MetaCyc, so a group may be only a fragment of its pathway.

reaction | equation | compartment | EC | gene rule | PMID
R03018: ATP:pantothenate 4'-phosphotransferase | ATP + Pantothenate -> ADP + D-4'-Phosphopantothenate + H+ | intracellular | - | - | -
R04230: (R)-4'-Phosphopantothenate:L-cysteine ligase | ATP + D-4'-Phosphopantothenate + L-Cysteine -> ADP + Orthophosphate + (R)-4'-Phosphopantothenoyl-L-cysteine + H+ | intracellular | - | - | -
R03269: N-[(R)-4'-Phosphopantothenoyl]-L-cysteine carboxy-lyase | (R)-4'-Phosphopantothenoyl-L-cysteine + H+ -> CO2 + Pantetheine 4'-phosphate | intracellular | - | - | -
R03035: ATP:pantetheine-4'-phosphate adenylyltransferase | ATP + Pantetheine 4'-phosphate -> Pyrophosphate + Dephospho-CoA | intracellular | - | - | -
R00130: ATP:dephospho-CoA 3'-phosphotransferase | ATP + Dephospho-CoA -> CoA + ADP + H+ | intracellular | - | - | -
R01226: 5,10-Methylenetetrahydrofolate:3-methyl-2-oxobutanoate | H2O + 3-Methyl-2-oxobutanoic acid + 5,10-Methylenetetrahydrofolate -> Tetrahydrofolate + 2-Dehydropantoate | intracellular | - | - | -
R02472: (R)-Pantoate:NADP+ 2-oxidoreductase | (R)-Pantoate + NADP+ <-> NADPH + 2-Dehydropantoate + H+ | intracellular | - | - | -